One subsystem of Path2Models BMID000000140993, a genome-scale metabolic model of Planctomyces brasiliensis (strain ATCC 49424 / DSM 5305 / JCM 21570 / NBRC 103401 / IFAM 1448): 1 reaction and 1 gene.
The model assigns no subsystems; reactions are grouped by the KEGG pathway of their KEGG reaction, so a group may be only a fragment of its pathway. Arrows are two-way because the pipeline did not curate directions.

- CoA + acetoacetyl-CoA(4-) <-> 2 acetyl-CoA(4-) in the intracellular. Acetyl-CoA:acetyl-CoA C-acetyltransferase (EC 2.3.1.16, 2.3.1.9), encoded by Plabr_2887. KEGG R00238.

Subsystem: Synthesis and degradation of ketone bodies